Biosynthesis of 12-, 14- and 16-membered macrolides in Bifidobacterium thermacidophilum (metagenomic species pangenome msp_1099c)
Subsystem of Gut microbiome atlas model msp_1099c, a genome-scale metabolic model of Bifidobacterium thermacidophilum (metagenomic species pangenome msp_1099c). It holds 16 reactions.
The model file names no subsystems; reactions are grouped by the subsystem or pathway that their identifiers have in BiGG, VMH, KEGG or MetaCyc, so a group may be only a fragment of its pathway.

reaction | equation | compartment | EC | gene rule | PMID
rxn04345 | dTDP-L-oleandrose + Avermectin B2a aglycone <-> dTDP + Avermectin B2a monosaccharide | cytosol | 2.4.1.- | - | -
rxn04346 | dTDP-L-oleandrose + Avermectin B2a monosaccharide <-> dTDP + Avermectin B2a | cytosol | 2.4.1.- | - | -
rxn04347 | dTDP-L-oleandrose + Avermectin A2a aglycone <-> dTDP + Avermectin A2a monosaccharide | cytosol | 2.4.1.- | - | -
rxn04348 | dTDP-L-oleandrose + Avermectin A2a monosaccharide <-> dTDP + Avermectin A2a | cytosol | 2.4.1.- | - | -
rxn04349 | dTDP-L-oleandrose + Avermectin B1a aglycone <-> dTDP + Avermectin B1a monosaccharide | cytosol | 2.4.1.- | - | -
rxn04350 | dTDP-L-oleandrose + Avermectin B1a monosaccharide <-> dTDP + Avermectin B1a | cytosol | 2.4.1.- | - | -
rxn04351 | dTDP-L-oleandrose + Avermectin A1a aglycone <-> dTDP + Avermectin A1a monosaccharide | cytosol | 2.4.1.- | - | -
rxn04352 | dTDP-L-oleandrose + Avermectin A1a monosaccharide <-> dTDP + Avermectin A1a | cytosol | 2.4.1.- | - | -
rxn04353 | dTDP-L-oleandrose + Avermectin B2b aglycone <-> dTDP + Avermectin B2b monosaccharide | cytosol | 2.4.1.- | - | -
rxn04354 | dTDP-L-oleandrose + Avermectin B2b monosaccharide <-> dTDP + Avermectin B2b | cytosol | 2.4.1.- | - | -
rxn04355 | dTDP-L-oleandrose + Avermectin A2b aglycone <-> dTDP + Avermectin A2b monosaccharide | cytosol | 2.4.1.- | - | -
rxn04356 | dTDP-L-oleandrose + Avermectin A2b monosaccharide <-> dTDP + Avermectin A2b | cytosol | 2.4.1.- | - | -
rxn04357 | dTDP-L-oleandrose + Avermectin B1b aglycone <-> dTDP + Avermectin B1b monosaccharide | cytosol | 2.4.1.- | - | -
rxn04358 | dTDP-L-oleandrose + Avermectin B1b monosaccharide <-> dTDP + Avermectin B1b | cytosol | 2.4.1.- | - | -
rxn04359 | dTDP-L-oleandrose + Avermectin A1b aglycone <-> dTDP + Avermectin A1b monosaccharide | cytosol | 2.4.1.- | - | -
rxn04360 | dTDP-L-oleandrose + Avermectin A1b monosaccharide <-> dTDP + Avermectin A1b | cytosol | 2.4.1.- | - | -